Protein export - Achromobacter sp. JD417
KEGG pathway achj03060
Organism: Achromobacter sp. JD417 (Prokaryotes > Bacteria > Betaproteobacteria > Achromobacter)
The steps and any description are KEGG's general ones. This genome's genes are matched to them by orthology.
Only part of this genome's gene assignments is listed here.
Class: Genetic Information Processing > Folding, sorting and degradation

The protein export is the active transport of proteins from the cytoplasm to the exterior of the cell, or to the periplasmic compartment in Gram-negative bacteria. The sec dependent pathway is the general protein export system that transports newly synthesized proteins into or across the cell membrane. The translocation channel is formed from a conserved trimeric membrane protein complex, called the Sec61/SecY complex. The twin-arginine translocation (Tat) pathway is another protein transport system that transports folded proteins in bacteria, archaea, and chloroplasts. Many Tat systems comprise three functionally different membrane proteins, TatA, TatB, and TatC, but TatA and TatE seem to have overlapping functions, with TatA having by far the more important role.

Genes:
  ffs (LN047_21500): signal recognition particle 4.5S RNA [K01983]
  secA (LN047_03785): preprotein translocase subunit SecA [K03070; EC 7.4.2.8]
  secB (LN047_26705): preprotein translocase subunit SecB [K03071]
  secE (LN047_28350): preprotein translocase subunit SecE [K03073]
  secF (LN047_22025): preprotein translocase subunit SecF [K03074]
  secG (LN047_05720): preprotein translocase subunit SecG [K03075]
  secY (LN047_28100): preprotein translocase subunit SecY [K03076]
  lepB (LN047_06550): signal peptidase I [K03100; EC 3.4.21.89]
  lspA (LN047_16630): signal peptidase II [K03101; EC 3.4.23.36]
  ffh (LN047_25355): signal recognition particle subunit SRP54 [K03106; EC 3.6.5.4]
  ftsY (LN047_24250): fused signal recognition particle receptor [K03110]
  tatA (LN047_00870): sec-independent protein translocase protein TatA [K03116]
  tatB (LN047_00865): sec-independent protein translocase protein TatB [K03117]
  tatC (LN047_00860): sec-independent protein translocase protein TatC [K03118]
  yajC (LN047_22015): preprotein translocase subunit YajC [K03210]
  yidC (LN047_28590): YidC/Oxa1 family membrane protein insertase [K03217]
